# Glycolysis / Gluconeogenesis - Chlamydia trachomatis E/150
KEGG pathway ctk00010
Organism: Chlamydia trachomatis E/150 (Prokaryotes > Bacteria > Chlamydiota > Chlamydia)
Derived from the reference map by orthology, which does not show that the pathway is active here.
Class: Metabolism > Carbohydrate metabolism

Glycolysis, core module involving three-carbon compounds (module M00002, complete in this genome)
(1) Glycerone phosphate <=> D-Glyceraldehyde 3-phosphate. D-Glyceraldehyde 3-phosphate <=> Glycerone phosphate (R01015, EC 5.3.1.1). Catalysed by triosephosphate isomerase (TIM): tpiA (E150_01715).
(2) D-Glyceraldehyde 3-phosphate <=> 3-Phospho-D-glyceroyl phosphate. D-Glyceraldehyde 3-phosphate + Orthophosphate + NAD+ <=> 3-Phospho-D-glyceroyl phosphate + NADH + H+ (R01061, EC 1.2.1.12). Catalysed by glyceraldehyde 3-phosphate dehydrogenase (phosphorylating): E150_02680.
(3) 3-Phospho-D-glyceroyl phosphate <=> 3-Phospho-D-glycerate. ATP + 3-Phospho-D-glycerate <=> ADP + 3-Phospho-D-glyceroyl phosphate (R01512, EC 2.7.2.3). Catalysed by phosphoglycerate kinase: pgk (E150_03685).
(4) 3-Phospho-D-glycerate <=> 2-Phospho-D-glycerate. 2-Phospho-D-glycerate <=> 3-Phospho-D-glycerate (R01518, EC 5.4.2.11). Catalysed by 2,3-bisphosphoglycerate-dependent phosphoglycerate mutase: E150_03845.
(5) 2-Phospho-D-glycerate <=> Phosphoenolpyruvate. 2-Phospho-D-glycerate <=> Phosphoenolpyruvate + H2O (R00658, EC 4.2.1.11). Catalysed by enolase 1/2/3: eno (E150_03100).
(6) Phosphoenolpyruvate => Pyruvate. ATP + Pyruvate <=> ADP + Phosphoenolpyruvate (R00200, EC 2.7.1.40). Catalysed by pyruvate kinase: E150_01740.

Pyruvate oxidation, pyruvate => acetyl-CoA (module M00307, complete in this genome)
(1) Pyruvate + Thiamin diphosphate => 2-(alpha-Hydroxyethyl)thiamine diphosphate. Pyruvate + Thiamin diphosphate <=> 2-(alpha-Hydroxyethyl)thiamine diphosphate + CO2 (R00014, EC 1.2.4.1). Catalysed by pyruvate dehydrogenase E1 component subunit alpha: E150_01275; pyruvate dehydrogenase E1 component subunit beta: E150_01280.
(2) 2-(alpha-Hydroxyethyl)thiamine diphosphate + Enzyme N6-(lipoyl)lysine <=> [Dihydrolipoyllysine-residue acetyltransferase] S-acetyldihydrolipoyllysine + Thiamin diphosphate (R03270, EC 1.2.4.1). Catalysed by pyruvate dehydrogenase E1 component subunit alpha: E150_01275; pyruvate dehydrogenase E1 component subunit beta: E150_01280.
(3) [Dihydrolipoyllysine-residue acetyltransferase] S-acetyldihydrolipoyllysine <=> Acetyl-CoA + Enzyme N6-(dihydrolipoyl)lysine. Acetyl-CoA + Enzyme N6-(dihydrolipoyl)lysine <=> CoA + [Dihydrolipoyllysine-residue acetyltransferase] S-acetyldihydrolipoyllysine (R02569, EC 2.3.1.12). Catalysed by pyruvate dehydrogenase E2 component (dihydrolipoyllysine-residue acetyltransferase): E150_01285.
* Alternative to steps 1-3: Pyruvate => Acetyl-CoA. Pyruvate + CoA + NAD+ <=> Acetyl-CoA + CO2 + NADH + H+ (R00209, EC 1.2.1.104). Catalysed by pyruvate dehydrogenase E1 component subunit alpha: E150_01275; pyruvate dehydrogenase E1 component subunit beta: E150_01280; dihydrolipoyl dehydrogenase: E150_02940; pyruvate dehydrogenase E2 component (dihydrolipoyllysine-residue acetyltransferase): E150_01285.
(4) Enzyme N6-(dihydrolipoyl)lysine <=> Enzyme N6-(lipoyl)lysine. Enzyme N6-(dihydrolipoyl)lysine + NAD+ <=> Enzyme N6-(lipoyl)lysine + NADH + H+ (R07618, EC 1.8.1.4). Catalysed by dihydrolipoyl dehydrogenase: E150_02940.

Glycolysis (Embden-Meyerhof pathway), glucose => pyruvate (module M00001, partly present)
(1) alpha-D-Glucose => alpha-D-Glucose 6-phosphate. Reaction R01786 or R02189 or R09085. No gene is listed for this step.
(2) alpha-D-Glucose 6-phosphate <=> D-Fructose 6-phosphate (R13199, EC 5.3.1.9). Catalysed by glucose-6-phosphate isomerase: pgi (E150_01985).
(3) D-Fructose 6-phosphate => D-Fructose 1,6-bisphosphate. ATP + D-Fructose 6-phosphate <=> ADP + D-Fructose 1,6-bisphosphate (R00756, EC 2.7.1.11). Catalysed by 6-phosphofructokinase 1: E150_01065.
(4) D-Fructose 1,6-bisphosphate <=> Glycerone phosphate + D-Glyceraldehyde 3-phosphate (R01068, EC 4.1.2.13). Catalysed by fructose-bisphosphate aldolase, class I: E150_01115.
(5) Glycerone phosphate <=> D-Glyceraldehyde 3-phosphate. Reaction R01015 (tpiA), as in step 1 of module M00002.
(6) D-Glyceraldehyde 3-phosphate <=> 3-Phospho-D-glyceroyl phosphate. Reaction R01061 (E150_02680), as in step 2 of module M00002.
(7) 3-Phospho-D-glyceroyl phosphate <=> 3-Phospho-D-glycerate. Reaction R01512 (pgk), as in step 3 of module M00002.
(8) 3-Phospho-D-glycerate <=> 2-Phospho-D-glycerate. Reaction R01518 (E150_03845), as in step 4 of module M00002.
(9) 2-Phospho-D-glycerate <=> Phosphoenolpyruvate. Reaction R00658 (eno), as in step 5 of module M00002.
(10) Phosphoenolpyruvate => Pyruvate. Reaction R00200 (E150_01740), as in step 6 of module M00002.

Gluconeogenesis, oxaloacetate => fructose-6P (module M00003, partly present)
(1) Oxaloacetate => Phosphoenolpyruvate. GTP + Oxaloacetate <=> GDP + Phosphoenolpyruvate + CO2 (R00431, EC 4.1.1.32). Catalysed by phosphoenolpyruvate carboxykinase (GTP): E150_03780. Alternatively: ITP + Oxaloacetate <=> IDP + Phosphoenolpyruvate + CO2 (R00726, EC 4.1.1.32). Catalysed by phosphoenolpyruvate carboxykinase (GTP): E150_03780.
(2) Phosphoenolpyruvate <=> 2-Phospho-D-glycerate. Reaction R00658 (eno), as in step 5 of module M00002.
(3) 2-Phospho-D-glycerate <=> 3-Phospho-D-glycerate. Reaction R01518 (E150_03845), as in step 4 of module M00002.
(4) 3-Phospho-D-glycerate <=> 3-Phospho-D-glyceroyl phosphate. Reaction R01512 (pgk), as in step 3 of module M00002.
(5) 3-Phospho-D-glyceroyl phosphate <=> D-Glyceraldehyde 3-phosphate. Reaction R01061 (E150_02680), as in step 2 of module M00002.
(6) D-Glyceraldehyde 3-phosphate <=> Glycerone phosphate. Reaction R01015 (tpiA), as in step 1 of module M00002.
(7) Glycerone phosphate + D-Glyceraldehyde 3-phosphate <=> D-Fructose 1,6-bisphosphate. Reaction R01068 (E150_01115), as in step 4 of module M00001.
(8) D-Fructose 1,6-bisphosphate => D-Fructose 6-phosphate. Reaction R00762. No gene is listed for this step.

Further reactions
* alpha-D-Glucose 6-phosphate <=> beta-D-Glucose 6-phosphate (R02739, EC 5.3.1.9). Catalysed by glucose-6-phosphate isomerase: pgi.
* alpha-D-Glucose 6-phosphate <=> beta-D-Fructose 6-phosphate (R02740, EC 5.3.1.9). Catalysed by glucose-6-phosphate isomerase: pgi.
* D-Fructose 6-phosphate <=> D-Fructose 1,6-bisphosphate. Diphosphate + D-Fructose 6-phosphate <=> Orthophosphate + D-Fructose 1,6-bisphosphate (R00764, EC 2.7.1.90). Catalysed by diphosphate-dependent phosphofructokinase: E150_01075.

Modules complete in this genome
* Glycolysis, core module involving three-carbon compounds (M00002)
* Pyruvate oxidation, pyruvate => acetyl-CoA (M00307)
